1841867.273 (emmamglass/ProbioticsAndWomensHealth): Alanine, aspartate and glutamate metabolism
Organism: Merdimmobilis hominis
17 reactions and 20 genes.
The model file names no subsystems; reactions are grouped by the subsystem or pathway that their identifiers have in BiGG, VMH, KEGG or MetaCyc, so a group may be only a fragment of its pathway.
Identifiers like pdc:CDIF630_00615 are KEGG genes, often of other species, which seem to stand in for this genome's matching genes.

1. 2-Oxosuccinamate amidohydrolase (rxn24177_c), EC 3.5.1.-, 3.5.1.3
   2-Oxosuccinamate + H2O <-> NH3 + Oxaloacetate  (cytosol)
   Genes: pdc:CDIF630_00615 or cpo:COPRO5265_1326

2. 2-Oxoglutaramate amidohydrolase (rxn31885_c), EC 3.5.1.-, 3.5.1.111, 3.5.1.3
   2-Oxoglutaramate + H2O <-> NH3 + 2-Oxoglutarate  (cytosol)
   Genes: pdc:CDIF630_00615 or cpo:COPRO5265_1326

3. ALT (rxn38029_c), EC 2.6.1.2
   2-Oxoglutarate + L-Alanine <-> Pyruvate + L-Glutamate  (cytosol)
   Genes: lrn:CMV25_06685

4. L-Alanine:NAD+ oxidoreductase (deaminating) (rxn00278_c), EC 1.4.1.1
   H2O + NAD + L-Alanine <-> NADH + NH3 + Pyruvate + H+  (cytosol)
   Genes: pod:PODO_24245

5. Glucosamine--Fructose-6-Phosphate Aminotransferase (Isomerizing) (rxn32371_c), EC 2.6.1.16
   D-fructose-6-phosphate + L-Glutamine <-> L-Glutamate + D-Glucosamine phosphate  (cytosol)
   Genes: rbp:B6259_01665

6. GOGAT (rxn27889_c), EC 1.4.1.13
   NADP + 2 L-Glutamate <-> NADPH + 2-Oxoglutarate + L-Glutamine + H+  (cytosol)
   Genes: cpro:CPRO_29130 or ddh:Desde_2602 or clj:CLJU_c37240 or fgo:C4N16_06300

7. Glutamate Dehydrogenase 2 (rxn27887_c), EC 1.4.1.3, 1.4.1.4
   H2O + NADP + L-Glutamate <-> NADPH + NH3 + 2-Oxoglutarate + H+  (cytosol)
   Genes: cpro:CPRO_29130 or ddh:Desde_2602 or rch:RUM_23110 or clj:CLJU_c37240 or fgo:C4N16_06300

8. GLUN (rxn30680_c), EC 3.5.1.2, 3.5.1.38, 6.3.5.4
   H2O + L-Glutamine -> NH3 + L-Glutamate  (cytosol)
   Genes: rch:RUM_18730 or esr:ES1_01870 or haxi:HAALTHF_04080n

9. Glutamate-Ammonia Ligase (rxn19836_c), EC 6.3.1.2
   ATP + NH3 + L-Glutamate -> ADP + Phosphate + L-Glutamine + H+  (cytosol)
   Genes: tfr:BR63_17620

10. AS (rxn38046_c), EC 6.3.5.4
   H2O + ATP + L-Aspartate + L-Glutamine -> PPi + AMP + L-Glutamate + 2 H+ + L-Asparagine  (cytosol)
   Genes: cai:Caci_5966

11. (S)-1-Pyrroline-5-Carboxylate:Nadp+ Oxidoreductase (rxn00504_c), EC 1.5.1.12
   2 H2O + NADP + 1-Pyrroline-5-carboxylate <-> NADPH + L-Glutamate + H+  (cytosol)

12. ASNN (rxn30618_c), EC 3.5.1.1, 3.5.1.38
   L-Asparagine + H2O -> NH3 + L-Aspartate  (cytosol)
   Genes: euu:ADJ67_00270

13. Aspartate Racemase (rxn00348_c), EC 5.1.1.13
   L-Aspartate <-> D-Aspartate  (cytosol)
   Genes: ful:C4N20_07645 or capr:EQM14_09895

14. L-Aspartate ammonia-lyase (rxn00347_c), EC 3.5.1.38, 4.3.1.1
   L-Aspartate <-> NH3 + Fumarate  (cytosol)
   Genes: cbn:CbC4_0631

15. 2-(Nomega-L-arginino)succinate arginine-lyase (fumarate-forming) (rxn27716_c), EC 4.3.2.1
   L-Argininosuccinate <-> L-Arginine + Fumarate  (cytosol)

16. L-Aspartate:ammonia ligase (AMP-forming) (rxn00340_c), EC 6.3.1.1, 6.3.5.4
   ATP + NH3 + L-Aspartate -> PPi + AMP + 2 H+ + L-Asparagine  (cytosol)
   Genes: crs:FQB35_10215

17. L-Citrulline:L-aspartate ligase (AMP-forming) (rxn01434_c), EC 6.3.4.5
   ATP + L-Aspartate + Citrulline -> L-Argininosuccinate + PPi + AMP + 2 H+  (cytosol)